# Biotin metabolism - Clostridium acetobutylicum ATCC 824
KEGG pathway cac00780
Organism: Clostridium acetobutylicum ATCC 824 (Prokaryotes > Bacteria > Clostridia > Clostridium)
Derived from the reference map by orthology, which does not show that the pathway is active here.
Class: Metabolism > Metabolism of cofactors and vitamins

Pimeloyl-ACP biosynthesis, BioC-BioH pathway, malonyl-ACP => pimeloyl-ACP (module M00572, partly present):
1. Malonyl-[acyl-carrier protein] => Malonyl-[acp] methyl ester. Reaction R09543. No gene is listed for this step.
2. Malonyl-[acp] methyl ester => 3-Ketoglutaryl-[acp] methyl ester. Malonyl-[acp] methyl ester + Malonyl-[acyl-carrier protein] <=> 3-Ketoglutaryl-[acp] methyl ester + CO2 + Acyl-carrier protein (R10115, EC 2.3.1.179). Catalysed by 3-oxoacyl-[acyl-carrier-protein] synthase II: fabF (CA_C3573), abf (CA_P0088), pksF (CA_C2008).
3. 3-Ketoglutaryl-[acp] methyl ester => 3-Hydroxyglutaryl-[acp] methyl ester. 3-Ketoglutaryl-[acp] methyl ester + NADPH + H+ <=> 3-Hydroxyglutaryl-[acp] methyl ester + NADP+ (R10116, EC 1.1.1.100). Catalysed by 3-oxoacyl-[acyl-carrier protein] reductase: fabG (CA_C2626), fabG (CA_C3462), fabG (CA_C3574).
4. 3-Hydroxyglutaryl-[acp] methyl ester => Enoylglutaryl-[acp] methyl ester. 3-Hydroxyglutaryl-[acp] methyl ester <=> Enoylglutaryl-[acp] methyl ester + H2O (R10117, EC 4.2.1.59). Catalysed by 3-hydroxyacyl-[acyl-carrier-protein] dehydratase: fabZ (CA_C3571).
5. Enoylglutaryl-[acp] methyl ester => Glutaryl-[acp] methyl ester. Reaction R10118. No gene is listed for this step.
6. Glutaryl-[acp] methyl ester => 3-Ketopimeloyl-[acp] methyl ester. Glutaryl-[acp] methyl ester + Malonyl-[acyl-carrier protein] <=> 3-Ketopimeloyl-[acp] methyl ester + CO2 + Acyl-carrier protein (R10119, EC 2.3.1.179). Catalysed by 3-oxoacyl-[acyl-carrier-protein] synthase II: fabF, abf, pksF.
7. 3-Ketopimeloyl-[acp] methyl ester => 3-Hydroxypimeloyl-[acp] methyl ester. 3-Ketopimeloyl-[acp] methyl ester + NADPH + H+ <=> 3-Hydroxypimeloyl-[acp] methyl ester + NADP+ (R10120, EC 1.1.1.100). Catalysed by 3-oxoacyl-[acyl-carrier protein] reductase: fabG.
8. 3-Hydroxypimeloyl-[acp] methyl ester => Enoylpimeloyl-[acp] methyl ester. 3-Hydroxypimeloyl-[acp] methyl ester <=> Enoylpimeloyl-[acp] methyl ester + H2O (R10121, EC 4.2.1.59). Catalysed by 3-hydroxyacyl-[acyl-carrier-protein] dehydratase: fabZ.
9. Enoylpimeloyl-[acp] methyl ester => Pimeloyl-[acyl-carrier protein] methyl ester. Reaction R10122. No gene is listed for this step.
10. Pimeloyl-[acyl-carrier protein] methyl ester => Pimeloyl-[acyl-carrier protein]. Reaction R09725. No gene is listed for this step.

Biotin biosynthesis, pimeloyl-ACP/CoA => biotin (module M00123, partly present):
1. Pimeloyl-[acyl-carrier protein] => 8-Amino-7-oxononanoate. Reaction R10124. No gene is listed for this step.
2. New starting compound: Pimeloyl-CoA => 8-Amino-7-oxononanoate. Reaction R03210. No gene is listed for this step.
3. 8-Amino-7-oxononanoate => 7,8-Diaminononanoate. S-Adenosyl-L-methionine + 8-Amino-7-oxononanoate <=> S-Adenosyl-4-methylthio-2-oxobutanoate + 7,8-Diaminononanoate (R03231, EC 2.6.1.62). Catalysed by adenosylmethionine---8-amino-7-oxononanoate aminotransferase: bioA (CA_C1362).
4. 7,8-Diaminononanoate => Dethiobiotin. ATP + 7,8-Diaminononanoate + CO2 <=> ADP + Orthophosphate + Dethiobiotin (R03182, EC 6.3.3.3). Catalysed by dethiobiotin synthetase: bioD (CA_C1361).
5. Dethiobiotin => Biotin. Dethiobiotin + Sulfur donor + 2 S-Adenosyl-L-methionine + 2 e- + 2 H+ <=> Biotin + 2 L-Methionine + 2 5'-Deoxyadenosine (R01078, EC 2.8.1.6). Catalysed by biotin synthase: bioB (CA_C0210), CA_C1631.

Further reactions:
- 8-Amino-7-(carboxyamino)nonanoate => Dethiobiotin. 8-Amino-7-(carboxyamino)nonanoate + ATP <=> Dethiobiotin + ADP + Orthophosphate (R12934, EC 6.3.3.3). Catalysed by dethiobiotin synthetase: bioD.
- Biotin => Biotinyl-5'-AMP. ATP + Biotin <=> Diphosphate + Biotinyl-5'-AMP (R01074, EC 6.3.4.15). Catalysed by BirA family transcriptional regulator, biotin operon repressor / biotin---[acetyl-CoA-carboxylase] ligase: birA (CA_C0589), CA_C0212.
- Biotinyl-5'-AMP => Holo-[carboxylase]. Biotinyl-5'-AMP + Apo-[carboxylase] <=> AMP + Holo-[carboxylase] (R05145, EC 6.3.4.15). Catalysed by BirA family transcriptional regulator, biotin operon repressor / biotin---[acetyl-CoA-carboxylase] ligase: birA, CA_C0212.
